Organism: Bos taurus
Category: Metabolic

Description
A triglyceride (TG, triacylglycerol, TAG, or triacylglyceride) is an ester derived from glycerol and three fatty acids. Triglycerides are the main constituents of body fat in humans and other animals, as well as vegetable fat. They are also present in the blood to enable the bidirectional transference of adipose fat and blood glucose from the liver, and are a major component of human skin oils (Wikipedia). De novo biosynthesis of triglycerides is also known as the phosphatidic acid pathway, and it is mainly associated with the liver and adipose tissue. All membrane-localized enzymes are coloured dark green in the image. First, dihydroxyacetone phosphate (or glycerone phosphate) from glycolysis is used by the cytosolic enzyme glycerol-3-phosphate dehydrogenase [NAD(+)] to synthesize sn-glycerol 3-phosphate. Second, the mitochondrial outer membrane enzyme glycerol-3-phosphate acyltransferase esterifies an acyl-group to the sn-1 position of sn-glycerol 3-phosphate to form 1-acyl-sn-glycerol 3-phosphate (lysophosphatidic acid or LPA). The next three steps are localized to the endoplasmic reticulum membrane. The enzyme 1-acyl-sn-glycerol-3-phosphate acyltransferase converts LPA into phosphatidic acid (1,2-diacyl-sn-glycerol 3-phosphate) by esterifying an acyl-group to the sn-2 position of the glycerol backbone. Next, magnesium-dependent phosphatidate phosphatase catalyzes the conversion of phosphatidic acid into diacylglycerol. Last, the enzyme diacylglycerol O-acyltransferase synthesizes triacylglycerol from diacylglycerol and a fatty acyl-CoA.

Reactions and transport
1. NADH + Dihydroxyacetone phosphate + Hydrogen Ion => NAD + Glycerol 3-phosphate; enzyme: Glycerol-3-phosphate dehydrogenase [NAD(+)], cytoplasmic (GPD1)
2. Decanoyl-CoA + Glycerol 3-phosphate => Coenzyme A + LPA(10:0/0:0); enzyme: Dihydroxyacetone phosphate acyltransferase (GNPAT)
3. Transport: LPA(10:0/0:0) [Mitochondrial Outer Membrane] => LPA(10:0/0:0) [Endoplasmic Reticulum Membrane]
4. Stearoyl-CoA + LPA(10:0/0:0) => Coenzyme A + PA(10:0/18:0); enzyme: 1-acyl-sn-glycerol-3-phosphate acyltransferase alpha (AGPAT1)
5. Water + PA(10:0/18:0) => DG(10:0/18:0/0:0) + Phosphate; enzyme: Lipin 1 (LPIN1)
6. Tridecanoyl-CoA + DG(10:0/18:0/0:0) => Coenzyme A + TG(10:0/18:0/13:0); enzyme: Diacylglycerol O-acyltransferase 1 (DGAT1)

Linked pathways
Glycolysis via Dihydroxyacetone phosphate

Proteins
Glycerol-3-phosphate dehydrogenase [NAD(+)], cytoplasmic (GPD1, Q5EA88); Dihydroxyacetone phosphate acyltransferase (GNPAT, A4IF87); Lipin 1 (LPIN1, E1BPE8); Diacylglycerol O-acyltransferase 1 (DGAT1, Q8MK44); 1-acyl-sn-glycerol-3-phosphate acyltransferase alpha (AGPAT1, Q95JH2)

Metabolites
Coenzyme A; DG(10:0/18:0/0:0); Decanoyl-CoA; Dihydroxyacetone phosphate; Glycerol 3-phosphate; Hydrogen Ion; LPA(10:0/0:0); NAD; NADH; PA(10:0/18:0); Phosphate; Stearoyl-CoA; TG(10:0/18:0/13:0); Tridecanoyl-CoA; Water

Pathway: De Novo Triacylglycerol Biosynthesis TG(10:0/18:0/13:0) (SMP0108492, PW109534)